# De Novo Triacylglycerol Biosynthesis TG(18:0/18:2(9Z,12Z)/20:2(11Z,14Z)) (SMP0089890, PW090910)

Organism: Rattus norvegicus
Category: Metabolite Pathway / Metabolic

## Description
A triglyceride (TG, triacylglycerol, TAG, or triacylglyceride) is an ester derived from glycerol and three fatty acids. Triglycerides are the main constituents of body fat in humans and other animals, as well as vegetable fat. They are also present in the blood to enable the bidirectional transference of adipose fat and blood glucose from the liver, and are a major component of human skin oils (Wikipedia). De novo biosynthesis of triglycerides is also known as the phosphatidic acid pathway, and it is mainly associated with the liver and adipose tissue. All membrane-localized enzymes are coloured dark green in the image. First, dihydroxyacetone phosphate (or glycerone phosphate) from glycolysis is used by the cytosolic enzyme glycerol-3-phosphate dehydrogenase [NAD(+)] to synthesize sn-glycerol 3-phosphate. Second, the mitochondrial outer membrane enzyme glycerol-3-phosphate acyltransferase esterifies an acyl-group to the sn-1 position of sn-glycerol 3-phosphate to form 1-acyl-sn-glycerol 3-phosphate (lysophosphatidic acid or LPA). The next three steps are localized to the endoplasmic reticulum membrane. The enzyme 1-acyl-sn-glycerol-3-phosphate acyltransferase converts LPA into phosphatidic acid (1,2-diacyl-sn-glycerol 3-phosphate) by esterifying an acyl-group to the sn-2 position of the glycerol backbone. Next, magnesium-dependent phosphatidate phosphatase catalyzes the conversion of phosphatidic acid into diacylglycerol. Last, the enzyme diacylglycerol O-acyltransferase synthesizes triacylglycerol from diacylglycerol and a fatty acyl-CoA.

## Proteins
Glycerol-3-phosphate dehydrogenase [NAD(+)] (Gpd1l, D3ZAP9); Glycerol-3-phosphate acyltransferase 2, mitochondrial (Gpat2, D3ZI76); 1-acylglycerol-3-phosphate O-acyltransferase 1; Lipin 2; Diacylglycerol O-acyltransferase 1 (Dgat1, Q9ERM3)

## Metabolites
Coenzyme A; DG(18:0/18:2(9Z,12Z)/0:0); Dihydroxyacetone phosphate; Eicosadienoyl-CoA; Glycerol 3-phosphate; Hydrogen Ion; LPA(18:0/0:0); Linoleoyl-CoA; NAD; NADH; PA(18:0/18:2(9Z,12Z)); Phosphate; Stearoyl-CoA; TG(18:0/18:2(9Z,12Z)/20:2(11Z,14Z)); Water

## Steps
1. NADH + Dihydroxyacetone phosphate + Hydrogen Ion => NAD + Glycerol 3-phosphate; catalyst: Glycerol-3-phosphate dehydrogenase [NAD(+)], cytoplasmic (Gpd1l)
2. Stearoyl-CoA + Glycerol 3-phosphate => Coenzyme A + LPA(18:0/0:0); catalyst: Glycerol-3-phosphate acyltransferase 2, mitochondrial (Gpat2)
3. Transport: LPA(18:0/0:0) [Mitochondrial Outer Membrane] => LPA(18:0/0:0) [Endoplasmic Reticulum Membrane]
4. Linoleoyl-CoA + LPA(18:0/0:0) => Coenzyme A + PA(18:0/18:2(9Z,12Z)); catalyst: 1-acylglycerol-3-phosphate O-acyltransferase 1
5. Water + PA(18:0/18:2(9Z,12Z)) => DG(18:0/18:2(9Z,12Z)/0:0) + Phosphate; catalyst: Lipin 2
6. DG(18:0/18:2(9Z,12Z)/0:0) + Eicosadienoyl-CoA => Coenzyme A + TG(18:0/18:2(9Z,12Z)/20:2(11Z,14Z)); catalyst: Diacylglycerol O-acyltransferase (Dgat1)

## Linked pathways
Glycolysis via Dihydroxyacetone phosphate

## References
PMID 15057822, PMID 22673903